AGORA2 Lactobacillus reuteri MM4 1A: Starch and sucrose metabolism
Organism: Lactobacillus reuteri MM4 1A
11 reactions and 4 genes.
Reactions are grouped by the subsystem they have in other AGORA2 strains.

- Dextrin + 5 H2O -> 6 D-glucose in the cytoplasm. Maltodextrin glucosidase (dextrin) (EC 3.2.1.20), encoded by 548485.3.peg.258. MetaNetX MNXR94314.
- Maltose + phosphate <-> beta D-Glucose 1-phosphate + D-glucose in the cytoplasm. Maltose phosphorylase (EC 2.4.1.8), encoded by 548485.3.peg.286. MetaNetX MNXR93724.
- phosphate + Trehalose <-> beta D-Glucose 1-phosphate + D-glucose in the cytoplasm. alpha,alpha-Trehalose:orthophosphate beta-D-glucosyltransferase (EC 2.4.1.64), encoded by 548485.3.peg.286. MetaNetX MNXR93767.
- H2O + Isomaltose, Brachiose -> 2 D-glucose in the cytoplasm. Isomaltose 6-alpha-D-glucanohydrolase (EC 3.2.1.10), encoded by 548485.3.peg.258. MetaNetX MNXR93734.
- H2O + maltoheptaose -> D-glucose + Maltohexaose in the cytoplasm. Maltodextrin glucosidase (maltoheptaose) (EC 3.2.1.1), encoded by 548485.3.peg.258. MetaNetX MNXR94230.
- H2O + Maltohexaose -> D-glucose + maltopentaose in the cytoplasm. Maltodextrin glucosidase (maltohexaose) (EC 3.2.1.1), encoded by 548485.3.peg.258. MetaNetX MNXR94229.
- H2O + maltopentaose -> D-glucose + Maltotetraose in the cytoplasm. Maltodextrin glucosidase (maltopentaose) (EC 3.2.1.1), encoded by 548485.3.peg.258. MetaNetX MNXR93798.
- H2O + Maltotetraose -> D-glucose + maltotriose in the cytoplasm. Maltodextrin glucosidase (maltotetraose) (EC 3.2.1.1), encoded by 548485.3.peg.258. MetaNetX MNXR94228.
- H2O + maltotriose -> D-glucose + Maltose in the cytoplasm. Maltodextrin Glucosidase (Maltotriose) (EC 3.2.1.20), encoded by 548485.3.peg.258. MetaNetX MNXR101619.
- H2O + Maltose -> 2 D-glucose in the cytoplasm. Alpha-Glucosidase (EC 3.2.1.20), encoded by 548485.3.peg.1610 or 548485.3.peg.258. KEGG R00028; MetaNetX MNXR101350.
- Acetyl-CoA + Maltose <-> Acetyl-maltose + CoA in the cytoplasm. maltose O-acetyltransferase (EC 2.3.1.79), encoded by 548485.3.peg.659. MetaNetX MNXR3392.

Genes: 548485.3.peg.258, 548485.3.peg.1610, 548485.3.peg.659, 548485.3.peg.286